SRR9205914.asm1 (Gibbons-Lab/2021_microbiome_course_data): Murein Recycling
Organism: an organism or community that the file does not name
23 reactions and 10 genes.
The model file names no subsystems; reactions are grouped by the subsystem or pathway that their identifiers have in BiGG, VMH, KEGG or MetaCyc, so a group may be only a fragment of its pathway.

reaction | equation | compartment | EC | gene rule | PMID
L-alanyl-gamma-L-glutamate peptidase | L-alanine-L-glutamate + H2O → L-Alanine + L-Glutamate | cytosol | 3.4.13.18 | k141_45_131 | -
Murein D,D-endopeptidase (murein3px4p) (periplasm) | H2O + Two disacharide linked murein units, tripeptide crosslinked tetrapeptide (A2pm->D-ala) (middle of chain) → Two linked disacharide tetrapeptide and tripeptide murein units (uncrosslinked, middle of chain) | periplasm | - | k141_21_63 | -
Murein lytic transglycosylase (murein4p3p) (periplasm) | Two linked disacharide tetrapeptide and tripeptide murein units (uncrosslinked, middle of chain) → N-Acetyl-D-glucosamine(anhydrous)N-Acetylmuramyl-tripeptide + N-Acetyl-D-glucosamine(anhydrous)N-Acetylmuramyl-tetrapeptide | periplasm | - | k141_58_9 | -
N-Acetyl-D-glucosamine(anhydrous)N-Acetylmuramyl-tripeptide amidase (periplasm) | N-Acetyl-D-glucosamine(anhydrous)N-Acetylmuramyl-tripeptide + H2O → L-alanine-D-glutamate-meso-2,6-diaminoheptanedioate + N-Acetyl-D-glucosamine(anhydrous)N-Acetylmuramic acid | periplasm | - | k141_63_37 | -
Tripeptide (LalaDgluMdap) transport via ABC system (periplasm) | L-alanine-D-glutamate-meso-2,6-diaminoheptanedioate [periplasm] + ATP [cytosol] + H2O [cytosol] → L-alanine-D-glutamate-meso-2,6-diaminoheptanedioate [cytosol] + ADP [cytosol] + H+ [cytosol] + Phosphate [cytosol] | several | - | - | -
UDP-N-acetylmuramate:L-alanyl-gamma-D-glutamyl-meso-diaminopimelate ligase | L-alanine-D-glutamate-meso-2,6-diaminoheptanedioate + ATP + UDP-N-acetylmuramate → ADP + H+ + Phosphate + UDP-N-acetylmuramoyl-L-alanyl-D-gamma-glutamyl-meso-2,6-diaminopimelate | cytosol | - | k141_41_90 | -
N-Acetyl-D-glucosamine(anhydrous)N-Acetylmuramyl-tetrapeptide amidase (periplasm) | N-Acetyl-D-glucosamine(anhydrous)N-Acetylmuramyl-tetrapeptide + H2O → L-alanine-D-glutamate-meso-2,6-diaminoheptanedioate-D-alanine + N-Acetyl-D-glucosamine(anhydrous)N-Acetylmuramic acid | periplasm | - | k141_63_37 | -
Tetrapeptide (LalaDgluMdapDala) transport via ABC system (periplasm) | L-alanine-D-glutamate-meso-2,6-diaminoheptanedioate-D-alanine [periplasm] + ATP [cytosol] + H2O [cytosol] → L-alanine-D-glutamate-meso-2,6-diaminoheptanedioate-D-alanine [cytosol] + ADP [cytosol] + H+ [cytosol] + Phosphate [cytosol] | several | - | - | -
Tetrapeptide L,D-carboxypeptidase | L-alanine-D-glutamate-meso-2,6-diaminoheptanedioate-D-alanine + H2O → L-alanine-D-glutamate-meso-2,6-diaminoheptanedioate + D-Alanine | cytosol | - | k141_22_112 | -
UDP-N-acetylmuramate:L-alanyl-gamma-D-glutamyl-meso-diaminopimelate-D-alanine ligase | L-alanine-D-glutamate-meso-2,6-diaminoheptanedioate-D-alanine + ATP + UDP-N-acetylmuramate → ADP + H+ + Phosphate + UDP-N-acetylmuramoyl-L-alanyl-D-gamma-glutamyl-meso-2,6-diaminopimelate-D-alanine | cytosol | - | k141_41_90 | -
UDP-N-acetylmuramoyl-L-alanyl-D-gamma-glutamyl-meso-2,6-diaminopimelate-D-alanine L,D-carboxypeptidase | H2O + UDP-N-acetylmuramoyl-L-alanyl-D-gamma-glutamyl-meso-2,6-diaminopimelate-D-alanine → D-Alanine + UDP-N-acetylmuramoyl-L-alanyl-D-gamma-glutamyl-meso-2,6-diaminopimelate | cytosol | - | k141_22_112 | -
GlcNAc-anhMurNAc tetrapeptide transport in via proton symport (periplasm) | N-Acetyl-D-glucosamine(anhydrous)N-Acetylmuramyl-tetrapeptide [periplasm] + H+ [periplasm] → N-Acetyl-D-glucosamine(anhydrous)N-Acetylmuramyl-tetrapeptide [cytosol] + H+ [cytosol] | several | - | - | -
N-Acetyl-D-glucosamine(anhydrous)N-Acetylmuramyl-tetrapeptide beta -1,4-N-acetylglucosaminidase | N-Acetyl-D-glucosamine(anhydrous)N-Acetylmuramyl-tetrapeptide + H2O → N-Acetyl-D-glucosamine + 1,6-anhydrous-N-Acetylmuramyl-tetrapeptide | cytosol | - | k141_12_26 | -
N-acetylglucosamine kinase | N-Acetyl-D-glucosamine + ATP → N-Acetyl-D-glucosamine 6-phosphate + ADP + H+ | cytosol | 2.7.1.59 | - | -
Anhydrous-N-Acetylmuramyl-tetrapeptide L,D-carboxypeptidase | 1,6-anhydrous-N-Acetylmuramyl-tetrapeptide + H2O → D-Alanine + 1,6-anhydrous-N-Acetylmuramyl-tripeptide | cytosol | - | k141_22_112 | -
Anhydrous-N-Acetylmuramyl-tripeptide amidase | 1,6-anhydrous-N-Acetylmuramyl-tripeptide + H2O → L-alanine-D-glutamate-meso-2,6-diaminoheptanedioate + 1,6-anhydrous-N-Acetylmuramate | cytosol | - | - | -
1,6-anhydrous-N-Acetylmuramate kinase | 1,6-anhydrous-N-Acetylmuramate + ATP + H2O → N-acetylmuramate 6-phosphate + ADP + H+ | cytosol | - | - | -
Murein D,D-endopeptidase (murein4px4px4p) (periplasm) | H2O + Three disacharide linked murein units (tetrapeptide crosslinked tetrapeptide (A2pm->D-ala) & tetrapeptide corsslinked tetrapeptide (A2pm->D-ala)) (middle of chain) → Three disacharide linked murein units (tetrapeptide crosslinked tetrapeptide (A2pm->D-ala), one uncrosslinked tetrapaptide) (middle of chain) | periplasm | - | k141_21_63 | -
Murein lytic transglycosylase (murein4px4p4p) (periplasm) | Three disacharide linked murein units (tetrapeptide crosslinked tetrapeptide (A2pm->D-ala), one uncrosslinked tetrapaptide) (middle of chain) → N-Acetyl-D-glucosamine(anhydrous)N-Acetylmuramyl-tetrapeptide + Two disacharide linked murein units, tetrapeptide corsslinked tetrapeptide (A2pm->D-ala) (middle of chain) | periplasm | - | k141_58_9 | -
Murein D,D-endopeptidase (murein4px4p) (periplasm) | H2O + Two disacharide linked murein units, tetrapeptide corsslinked tetrapeptide (A2pm->D-ala) (middle of chain) → Two linked disacharide tetrapeptide murein units (uncrosslinked, middle of chain) | periplasm | - | k141_21_63 | -
Murein lytic transglycosylase (murein4p4p) (periplasm) | Two linked disacharide tetrapeptide murein units (uncrosslinked, middle of chain) → 2 N-Acetyl-D-glucosamine(anhydrous)N-Acetylmuramyl-tetrapeptide | periplasm | - | k141_58_9 | -
Murein L,D-endopeptidase (murein3px3p) (periplasm) | H2O + Two disacharide linked murein units, tripeptide crosslinked tripeptide (A2pm->A2pm) (middle of chain) → Two linked disacharide tripeptide murein units (uncrosslinked, middle of chain) | periplasm | - | k141_42_99 or k141_45_10 or k141_65_165 | -
Murein lytic transglycosylase (murein3p3p) (periplasm) | Two linked disacharide tripeptide murein units (uncrosslinked, middle of chain) → 2 N-Acetyl-D-glucosamine(anhydrous)N-Acetylmuramyl-tripeptide | periplasm | - | k141_58_9 | -